Cell cycle - Caulobacter - Brucella abortus S19
KEGG pathway bmc04112
Organism: Brucella abortus S19 (Prokaryotes > Bacteria > Alphaproteobacteria > Brucella)
Projected from a reference pathway through KEGG orthologs, so not all of it need apply to this organism.
Class: Cellular Processes > Cell growth and death

Interactions and regulation (reference wiring, genes placed by orthology)
Key: -> activation, -| inhibition, => induced expression, =| repressed expression, --- binding, -+- dissociation, ..> indirect effect, -/- lost interaction, ... state change.
BAbS19_I06000 [pleC] -> BAbS19_II05880 [pleD] (phosphorylation)
BAbS19_I06000 [pleC] -| BAbS19_II05870 [divK] (dephosphorylation)
BAbS19_I06000 [pleC] --- BAbS19_I05620 [divJ]
BAbS19_II05870 [divK] -| BAbS19_I09820 [cckA]
BAbS19_I09820 [cckA] -> BAbS19_I15090 [chpT] (phosphorylation)
BAbS19_I15090 [chpT] -> BAbS19_I15100 [ctrA] (phosphorylation)
BAbS19_I15090 [chpT] -| BAbS19_II00390 [cpdR] (phosphorylation)
BAbS19_I15100 [ctrA] => BAbS19_II05870 [divK]; BAbS19_I13520 [ftsQ]; BAbS19_I13500 [ftsZ]; BAbS19_I13510 [ftsA]; BAbS19_I13570 [ftsW]; BAbS19_I13560 [murG]; BAbS19_I04800 [ccrM]; BAbS19_II05880 [pleD]
BAbS19_I05620 [divJ] -> BAbS19_II05870 [divK]; BAbS19_II05880 [pleD] (phosphorylation)
BAbS19_I00010 [dnaA] => BAbS19_I04400 [dnaB]
BAbS19_I10480 [lon] -| BAbS19_I04800 [ccrM]
the complex of BAbS19_I10510 [clpP] + BAbS19_I10500 [clpX] -| BAbS19_I15100 [ctrA]
the complex of BAbS19_I10510 [clpP] + BAbS19_I10500 [clpX] -| BAbS19_II00390 [cpdR]

Genes
BAbS19_I10480: Lon, ATP-dependent protease La [K01338; EC 3.4.21.53]
BAbS19_I10510: Clp protease [K01358; EC 3.4.21.92]
BAbS19_I00010: chromosomal replication initiation protein [K02313]
BAbS19_I04400: replicative DNA helicase [K02314; EC 5.6.2.3]
BAbS19_II05880: GGDEF:Response regulator receiver [K02488; EC 2.7.7.65]
BAbS19_I13560: N-acetylglucosaminyl transferase [K02563; EC 2.4.1.227]
BAbS19_I13500: Cell division protein FtsZ [K03531]
BAbS19_I10500: ATP-dependent protease ATP-binding subunit [K03544]
BAbS19_I13570: Cell cycle protein [K03588; EC 2.4.99.28]
BAbS19_I13520: Cell division protein FTSQ [K03589]
BAbS19_I13510: Heat shock protein Hsp70 [K03590]
BAbS19_I06000: sensory box histidine kinase [K07716; EC 2.7.13.3]
BAbS19_I05620: sensor histidine kinase [K11357; EC 2.7.13.3]
BAbS19_II05870: Response regulator receiver [K11443]
BAbS19_I10950: membrane-associated zinc metalloprotease, putative [K11749; EC 3.4.24.-]
BAbS19_I04800: Adenine-specific methyltransferase [K13581; EC 2.1.1.72]
BAbS19_I15100: Transcriptional regulatory protein [K13584]
BAbS19_I09820: sensory box histidine kinase/response regulator [K13587; EC 2.7.13.3]
BAbS19_I15090: hypothetical protein [K13588]
BAbS19_II00390: Response regulator receiver [K13589]
